One subsystem of SRR9275023.asm1 (Gibbons-Lab/2021_microbiome_course_data), a genome-scale metabolic model of an organism or community that the file does not name: 6 reactions and 9 genes.
The model file names no subsystems; reactions are grouped by the subsystem or pathway that their identifiers have in BiGG, VMH, KEGG or MetaCyc, so a group may be only a fragment of its pathway.

reaction | equation | compartment | EC | gene rule | PMID
GABA transport via ABC system  periplasm | 4-Aminobutanoate [periplasm] + ATP [cytosol] + H2O [cytosol] => 4-Aminobutanoate [cytosol] + ADP [cytosol] + H+ [cytosol] + Phosphate [cytosol] | several | - | k141_23_13 | -
L Alaninylglutamate  LalaLglu  transport via ABC system  periplasm | L-alanine-L-glutamate [periplasm] + ATP [cytosol] + H2O [cytosol] => L-alanine-L-glutamate [cytosol] + ADP [cytosol] + H+ [cytosol] + Phosphate [cytosol] | several | - | (k141_55_49 and k141_55_90 and k141_72_14) or (k141_55_49 and k141_55_90 and k141_72_10 and k141_72_14) | -
Beta alanyl L alanine transport via ABC system  periplasm | ATP [cytosol] + Beta Alaninamide [periplasm] + H2O [cytosol] => ADP [cytosol] + Beta Alaninamide [cytosol] + H+ [cytosol] + Phosphate [cytosol] | several | - | (k141_55_49 and k141_55_90 and k141_72_14) or (k141_55_49 and k141_55_90 and k141_72_10 and k141_72_14) | -
Phenylacetaldehyde transport via ABC system  periplasm | ATP [cytosol] + H2O [cytosol] + Phenylacetaldehyde [periplasm] => ADP [cytosol] + H+ [cytosol] + Phenylacetaldehyde [cytosol] + Phosphate [cytosol] | several | - | k141_52_19 | -
Phenyl ethylamine transport via ABC system  periplasm | ATP [cytosol] + H2O [cytosol] + Phenethylamine [periplasm] => ADP [cytosol] + H+ [cytosol] + Phenethylamine [cytosol] + Phosphate [cytosol] | several | - | k141_52_19 | -
Urea transport via ABC system (periplasm) | ATP [cytosol] + H2O [cytosol] + Urea [periplasm] => ADP [cytosol] + H+ [cytosol] + Phosphate [cytosol] + Urea [cytosol] | several | - | k141_75_41 and k141_75_42 and k141_75_44 | -

Subsystem: Transport, ABC system